Transport reactions in Homo sapiens (part 12 of 20)
Subsystem of blankName (saracardoso/Metabolic_Models), a genome-scale metabolic model of Homo sapiens. It holds 4034 reactions and 586 genes.

reaction | equation | compartment | EC | gene rule | PMID
MAR08203 | globoside [cytosol] → globoside [lysosome] | several | - | - | - Closed in the default model.
MAR08208 | sulfatide galactocerebroside [cytosol] ⇌ sulfatide galactocerebroside [lysosome] | several | - | - | -
MAR08216 | digalactosylceramide [cytosol] ⇌ digalactosylceramide [lysosome] | several | - | - | -
MAR08370 | N-acetylgalactosamine [lysosome] → N-acetylgalactosamine [cytosol] | several | - | - | -
MAR08193 | N-acetylgalactosamine [cytosol] ⇌ N-acetylgalactosamine [Golgi apparatus] | several | - | - | -
N-Acetylgalactosamine Export | N-acetylgalactosamine [cytosol] → N-acetylgalactosamine [extracellular] | several | - | - | 25901891
MAR08588 | maltose [cytosol] → maltose [lysosome] | several | - | - | - Closed in the default model.
MAR08590 | maltotriose [cytosol] ⇌ maltotriose [lysosome] | several | - | - | -
MAR08753 | methanol [cytosol] → methanol [lysosome] | several | - | - | - Closed in the default model.
MAR08765 | galactose [lysosome] → galactose [cytosol] | several | - | - | -
MAR04858 | galactose [cytosol] → galactose [extracellular] | several | - | SLC2A3 or SLC2A1 or SLC2A8 or SLC2A2 or SLC2A10 | 11780753, 11882499, 12750891, 16669350, 1701966, 3399500 Closed in the default model.
MAR08876 | galactose [extracellular] + Na+ [extracellular] → galactose [cytosol] + Na+ [cytosol] | several | - | SLC5A9 | - Closed in the default model.
D-Galactose Transport via Proton Symport | galactose [extracellular] + 2 H+ [extracellular] ⇌ galactose [cytosol] + 2 H+ [cytosol] | several | 2.4.1.92 | SLC5A1 | 11024018, 11034615, 12748858, 2490366, 8063771
MAR08877 | galactose [extracellular] + 2 Na+ [extracellular] → galactose [cytosol] + 2 Na+ [cytosol] | several | - | SLC5A1 | - Closed in the default model.
Transport of D-Galactose from Extracellular Space to Cytosol of Mucosal Cells in Small Intestine | ATP [cytosol] + galactose [extracellular] + H2O [cytosol] + 2 Na+ [extracellular] → ADP [cytosol] + galactose [cytosol] + H+ [cytosol] + 2 Na+ [cytosol] + Pi [cytosol] | several | - | SLC5A1 | 20522896, 14642859 Closed in the default model.
MAR08858 | UDP [cytosol] ⇌ UDP [lysosome] | several | - | - | -
MAR08875 | 6-deoxy-L-galactose [lysosome] → 6-deoxy-L-galactose [cytosol] | several | - | - | -
MAR08885 | glucose [lysosome] → glucose [cytosol] | several | - | - | -
MAR05029 | glucose [cytosol] → glucose [extracellular] | several | - | SLC2A3 or SLC2A9 or SLC2A1 or SLC2A11 or SLC2A8 or SLC5A2 or SLC2A5 or SLC2A12 or SLC2A6 or SLC2A2 or SLC2A14 or SLC2A4 or SLC2A7 or SLC2A10 | 11780753, 11780754, 11882499, 16314530, 16669350, 9770484 Closed in the default model.
MAR05450 | glucose [extracellular] + Na+ [extracellular] → glucose [cytosol] + Na+ [cytosol] | several | - | SLC5A9 or SLC5A2 or SLC5A12 or SLC5A10 or SLC5A11 | 12748858 Closed in the default model.
MAR07675 | glucose [cytosol] ⇌ glucose [Golgi apparatus] | several | - | SLC2A1 | -
MAR05027 | glucose [cytosol] ⇌ glucose [endoplasmic reticulum] | several | - | SLC2A1 | 11780753, 11780754, 11882499, 16314530, 16669350, 9770484
Glucose Transport via Membrane Vesicle | glucose [endoplasmic reticulum] → glucose [extracellular] | several | 3.2.1.31 | - | 11882499 Closed in the default model.
MAR08884 | glucose [extracellular] + 2 Na+ [extracellular] → glucose [cytosol] + 2 Na+ [cytosol] | several | - | SLC5A1 | - Closed in the default model.
Transport of D-Glucose  via Proton Symport | glucose [extracellular] + 2 H+ [extracellular] → glucose [cytosol] + 2 H+ [cytosol] | several | 3.2.1.50 | SLC5A1 | 11024018, 11034615, 12748858, 2490366, 8063771 Closed in the default model.
Transport of D-Glucose from Extracellular Space to Cytosol of Mucosal Cells in Small Intestine | ATP [cytosol] + glucose [extracellular] + H2O [cytosol] + 2 Na+ [extracellular] → ADP [cytosol] + glucose [cytosol] + H+ [cytosol] + 2 Na+ [cytosol] + Pi [cytosol] | several | - | SLC5A1 | 20522896, 14642859 Closed in the default model.
MAR08908 | H+ [cytosol] + L-iduronic acid [cytosol] ⇌ H+ [lysosome] + L-iduronic acid [lysosome] | several | - | SLC17A5 | -
MAR09672 | fatty acid pool [lysosome] → fatty acid pool [cytosol] | several | - | - | -
MAR08720 | fatty acid pool [cytosol] → fatty acid pool [extracellular] | several | - | - | - Closed in the default model.
fatty acid pool transport (Cytosol to Peroxisome) | fatty acid pool [cytosol] ⇌ fatty acid pool [peroxisome] | several | - | - | -
MAR00612 | CDP-diacylglycerol-LD-PI pool [lysosome] → CDP-diacylglycerol-LD-PI pool [endoplasmic reticulum] | several | - | - | -
MAR04961 | N-acetylglucosamine [lysosome] → N-acetylglucosamine [endoplasmic reticulum] | several | - | - | 3988731, 6706970, 7050120 Closed in the default model.
MAR05250 | PI pool [lysosome] → PI pool [endoplasmic reticulum] | several | - | - | -
MAR05251 | PC-LD pool [lysosome] → PC-LD pool [endoplasmic reticulum] | several | - | - | -
MAR00461 | PC-LD pool [cytosol] ⇌ PC-LD pool [endoplasmic reticulum] | several | - | PCTP | -
MAR05252 | PE-LD pool [lysosome] → PE-LD pool [endoplasmic reticulum] | several | - | - | -
Transport of Lysophosphatidylethanolamine | 2 PE-LD pool [cytosol] ⇌ 2 PE-LD pool [endoplasmic reticulum] | several | - | FABP1 | 9555061, 18511927, 9054409, 9082452, 19019918
MAR05253 | PS-LD pool [lysosome] → PS-LD pool [endoplasmic reticulum] | several | - | - | -
MAR00466 | PS-LD pool [cytosol] ⇌ PS-LD pool [endoplasmic reticulum] | several | - | - | -
MAR05255 | 2-lysolecithin pool [lysosome] → 2-lysolecithin pool [endoplasmic reticulum] | several | - | - | -
MAR00462 | 2-lysolecithin pool [cytosol] ⇌ 2-lysolecithin pool [endoplasmic reticulum] | several | - | - | -
MAR09738 | (10Z)-heptadecenoic acid [lysosome] → (10Z)-heptadecenoic acid [cytosol] | several | - | - | -
MAR09739 | (11Z,14Z)-eicosadienoic acid [lysosome] → (11Z,14Z)-eicosadienoic acid [cytosol] | several | - | - | -
MAR09740 | (11Z,14Z,17Z)-eicosatrienoic acid [lysosome] → (11Z,14Z,17Z)-eicosatrienoic acid [cytosol] | several | - | - | -
MAR09741 | (13Z)-eicosenoic acid [lysosome] → (13Z)-eicosenoic acid [cytosol] | several | - | - | -
MAR09742 | (13Z)-octadecenoic acid [lysosome] → (13Z)-octadecenoic acid [cytosol] | several | - | - | -
MAR09743 | (13Z,16Z)-docosadienoic acid [lysosome] → (13Z,16Z)-docosadienoic acid [cytosol] | several | - | - | -
MAR09744 | (4Z,7Z,10Z,13Z,16Z)-DPA [lysosome] → (4Z,7Z,10Z,13Z,16Z)-DPA [cytosol] | several | - | - | -
MAR09745 | (6Z,9Z)-octadecadienoic acid [lysosome] → (6Z,9Z)-octadecadienoic acid [cytosol] | several | - | - | -
MAR09746 | (6Z,9Z,12Z,15Z,18Z)-TPA [lysosome] → (6Z,9Z,12Z,15Z,18Z)-TPA [cytosol] | several | - | - | -
MAR09747 | (6Z,9Z,12Z,15Z,18Z,21Z)-THA [lysosome] → (6Z,9Z,12Z,15Z,18Z,21Z)-THA [cytosol] | several | - | - | -
MAR09748 | (7Z)-octadecenoic acid [lysosome] → (7Z)-octadecenoic acid [cytosol] | several | - | - | -
MAR09749 | (7Z)-tetradecenoic acid [lysosome] → (7Z)-tetradecenoic acid [cytosol] | several | - | - | -
MAR09750 | (9E)-tetradecenoic acid [lysosome] → (9E)-tetradecenoic acid [cytosol] | several | - | - | -
MAR09751 | (9Z,12Z,15Z,18Z)-TTA [lysosome] → (9Z,12Z,15Z,18Z)-TTA [cytosol] | several | - | - | -
MAR09752 | (9Z,12Z,15Z,18Z,21Z)-TPA [lysosome] → (9Z,12Z,15Z,18Z,21Z)-TPA [cytosol] | several | - | - | -
MAR09753 | 10,13,16,19-docosatetraenoic acid [lysosome] → 10,13,16,19-docosatetraenoic acid [cytosol] | several | - | - | -
MAR09754 | 10,13,16-docosatriynoic acid [lysosome] → 10,13,16-docosatriynoic acid [cytosol] | several | - | - | -
MAR09755 | 12,15,18,21-tetracosatetraenoic acid [lysosome] → 12,15,18,21-tetracosatetraenoic acid [cytosol] | several | - | - | -
MAR09756 | 13,16,19-docosatrienoic acid [lysosome] → 13,16,19-docosatrienoic acid [cytosol] | several | - | - | -
MAR09757 | 7-palmitoleic acid [lysosome] → 7-palmitoleic acid [cytosol] | several | - | - | -
MAR09758 | 8,11-eicosadienoic acid [lysosome] → 8,11-eicosadienoic acid [cytosol] | several | - | - | -
MAR09759 | 9-eicosenoic acid [lysosome] → 9-eicosenoic acid [cytosol] | several | - | - | -
MAR09760 | 9-heptadecylenic acid [lysosome] → 9-heptadecylenic acid [cytosol] | several | - | - | -
MAR09761 | adrenic acid [lysosome] → adrenic acid [cytosol] | several | - | - | -
MAR09762 | arachidonate [lysosome] → arachidonate [cytosol] | several | - | - | -
MAR09763 | behenic acid [lysosome] → behenic acid [cytosol] | several | - | - | -
MAR09764 | cerotic acid [lysosome] → cerotic acid [cytosol] | several | - | - | -
MAR09765 | cis-cetoleic acid [lysosome] → cis-cetoleic acid [cytosol] | several | - | - | -
MAR09766 | cis-erucic acid [lysosome] → cis-erucic acid [cytosol] | several | - | - | -
MAR09767 | cis-gondoic acid [lysosome] → cis-gondoic acid [cytosol] | several | - | - | -
MAR09768 | cis-vaccenic acid [lysosome] → cis-vaccenic acid [cytosol] | several | - | - | -
MAR09769 | DHA [lysosome] → DHA [cytosol] | several | - | - | -
MAR09770 | dihomo-gamma-linolenate [lysosome] → dihomo-gamma-linolenate [cytosol] | several | - | - | -
MAR09771 | DPA [lysosome] → DPA [cytosol] | several | - | - | -
MAR09772 | eicosanoate [lysosome] → eicosanoate [cytosol] | several | - | - | -
MAR09773 | elaidate [lysosome] → elaidate [cytosol] | several | - | - | -
MAR09774 | EPA [lysosome] → EPA [cytosol] | several | - | - | -
MAR09775 | gamma-linolenate [lysosome] → gamma-linolenate [cytosol] | several | - | - | -
MAR09776 | henicosanoic acid [lysosome] → henicosanoic acid [cytosol] | several | - | - | -
MAR09777 | lauric acid [lysosome] → lauric acid [cytosol] | several | - | - | -
MAR09778 | lignocerate [lysosome] → lignocerate [cytosol] | several | - | - | -
MAR09779 | linoleate [lysosome] → linoleate [cytosol] | several | - | - | -
MAR09780 | linolenate [lysosome] → linolenate [cytosol] | several | - | - | -
MAR09781 | margaric acid [lysosome] → margaric acid [cytosol] | several | - | - | -
MAR09782 | mead acid [lysosome] → mead acid [cytosol] | several | - | - | -
MAR09783 | myristic acid [lysosome] → myristic acid [cytosol] | several | - | - | -
MAR09784 | nervonic acid [lysosome] → nervonic acid [cytosol] | several | - | - | -
MAR00339 | ATP [cytosol] + H2O [cytosol] + nervonic acid [cytosol] → ADP [cytosol] + H+ [cytosol] + nervonic acid [extracellular] + Pi [cytosol] | several | - | ABCA1 | - Closed in the default model.
MAR00336 | nervonic acid [extracellular] → nervonic acid [cytosol] | several | - | SLC27A6 or FABP3 or SLC27A1 or CD36 or SLC27A3 or FABP2 or FABP1 or FABP7 or FABP5 or SLC27A4 or FABP6 or FABP4 or FABP12 or FABP9 | -
MAR08947 | Na+ [extracellular] + nervonic acid [extracellular] → Na+ [cytosol] + nervonic acid [cytosol] | several | 6.2.1.- | SLC27A6 or SLC27A1 or SLC27A3 or SLC27A4 | - Closed in the default model.
Transport of 15-Tetracosenoate, Diffusion | ATP [cytosol] + H2O [cytosol] + nervonic acid [extracellular] → ADP [cytosol] + H+ [cytosol] + nervonic acid [cytosol] + Pi [cytosol] | several | - | SLC27A5 or SLC27A6 or SLC27A1 or SLC27A2 or SLC27A3 or SLC27A4 | 16868315, 17901542, 16357361, 17495600 Closed in the default model.
MAR09785 | nonadecylic acid [lysosome] → nonadecylic acid [cytosol] | several | - | - | -
MAR00281 | ATP [cytosol] + H2O [cytosol] + nonadecylic acid [cytosol] → ADP [cytosol] + H+ [cytosol] + nonadecylic acid [extracellular] + Pi [cytosol] | several | - | ABCA1 | - Closed in the default model.
MAR00278 | nonadecylic acid [extracellular] → nonadecylic acid [cytosol] | several | - | SLC27A6 or FABP3 or SLC27A1 or CD36 or SLC27A3 or FABP2 or FABP1 or FABP7 or FABP5 or SLC27A4 or FABP6 or FABP4 or FABP12 or FABP9 | - Closed in the default model.
MAR09786 | oleate [lysosome] → oleate [cytosol] | several | - | - | -
MAR00265 | ATP [cytosol] + H2O [cytosol] + oleate [cytosol] → ADP [cytosol] + H+ [cytosol] + oleate [extracellular] + Pi [cytosol] | several | - | ABCA1 | 16858612
MAR00262 | oleate [extracellular] → oleate [cytosol] | several | - | SLC27A6 or FABP3 or SLC27A1 or CD36 or SLC27A3 or FABP2 or FABP1 or FABP7 or FABP5 or SLC27A4 or FABP6 or FABP4 or FABP12 or FABP9 | 12883891, 12856180, 11023036, 1554704, 18021224, 4553030, 793184, 8725559, 8781017, 12739169 Closed in the default model.
MAR08940 | Na+ [extracellular] + oleate [extracellular] → Na+ [cytosol] + oleate [cytosol] | several | 6.2.1.- | SLC27A6 or SLC27A1 or SLC27A3 or SLC27A4 | - Closed in the default model.
Uptake of Octadecenoate | ATP [cytosol] + CoA [cytosol] + oleate [extracellular] → AMP [cytosol] + oleoyl-CoA [cytosol] + PPi [cytosol] | several | - | SLC27A4 | 10518211, 20086080, 12856180, 26635907
Fatty Acid Intracellular Transport | oleoyl-CoA [cytosol] ⇌ oleoyl-CoA [peroxisome] | several | - | - | -
Postulated Transport Reaction | oleoyl-CoA [cytosol] → oleoyl-CoA [mitochondria] | several | 2.3.1.86 | - | - Closed in the default model.
MAR09787 | omega-3-arachidonic acid [lysosome] → omega-3-arachidonic acid [cytosol] | several | - | - | -
MAR00359 | ATP [cytosol] + H2O [cytosol] + omega-3-arachidonic acid [cytosol] → ADP [cytosol] + H+ [cytosol] + omega-3-arachidonic acid [extracellular] + Pi [cytosol] | several | - | ABCA1 | - Closed in the default model.
MAR00356 | omega-3-arachidonic acid [extracellular] → omega-3-arachidonic acid [cytosol] | several | - | SLC27A6 or FABP3 or SLC27A1 or CD36 or SLC27A3 or FABP2 or FABP1 or FABP7 or FABP5 or SLC27A4 or FABP6 or FABP4 or FABP12 or FABP9 | -
MAR09788 | palmitate [lysosome] → palmitate [cytosol] | several | - | - | -
MAR09789 | palmitolate [lysosome] → palmitolate [cytosol] | several | - | - | -
MAR09790 | pentadecylic acid [lysosome] → pentadecylic acid [cytosol] | several | - | - | -
MAR00215 | ATP [cytosol] + H2O [cytosol] + pentadecylic acid [cytosol] → ADP [cytosol] + H+ [cytosol] + pentadecylic acid [extracellular] + Pi [cytosol] | several | - | ABCA1 | - Closed in the default model.
MAR00212 | pentadecylic acid [extracellular] → pentadecylic acid [cytosol] | several | - | SLC27A6 or FABP3 or SLC27A1 or CD36 or SLC27A3 or FABP2 or FABP1 or FABP7 or FABP5 or SLC27A4 or FABP6 or FABP4 or FABP12 or FABP9 | -
MAR09791 | physeteric acid [lysosome] → physeteric acid [cytosol] | several | - | - | -
MAR00211 | ATP [cytosol] + H2O [cytosol] + physeteric acid [cytosol] → ADP [cytosol] + H+ [cytosol] + physeteric acid [extracellular] + Pi [cytosol] | several | - | ABCA1 | -
MAR00208 | physeteric acid [extracellular] → physeteric acid [cytosol] | several | - | SLC27A6 or FABP3 or SLC27A1 or CD36 or SLC27A3 or FABP2 or FABP1 or FABP7 or FABP5 or SLC27A4 or FABP6 or FABP4 or FABP12 or FABP9 | - Closed in the default model.
MAR09792 | stearate [lysosome] → stearate [cytosol] | several | - | - | -
MAR00253 | ATP [cytosol] + H2O [cytosol] + stearate [cytosol] → ADP [cytosol] + H+ [cytosol] + Pi [cytosol] + stearate [extracellular] | several | - | ABCA1 | 16858612
MAR00248 | stearate [extracellular] → stearate [cytosol] | several | - | SLC27A6 or FABP3 or SLC27A1 or CD36 or SLC27A3 or FABP2 or FABP1 or FABP7 or FABP5 or SLC27A4 or FABP6 or FABP4 or FABP12 or FABP9 | 12883891, 12856180, 11023036, 1554704, 18021224, 4553030, 793184, 8725559, 8781017, 12739169 Closed in the default model.
MAR08941 | Na+ [extracellular] + stearate [extracellular] → Na+ [cytosol] + stearate [cytosol] | several | 6.2.1.- | SLC27A6 or SLC27A1 or SLC27A3 or SLC27A4 | - Closed in the default model.
Uptake of Octadecanoate (N-C18:0) | ATP [cytosol] + CoA [cytosol] + stearate [extracellular] → AMP [cytosol] + PPi [cytosol] + stearoyl-CoA [cytosol] | several | - | - | 10518211, 20086080, 12856180, 26635907 Closed in the default model.
Fatty Acid Intracellular Transport | stearoyl-CoA [cytosol] ⇌ stearoyl-CoA [peroxisome] | several | 2.4.99.7 | - | -
Transport of Stearoyl Coenzyme A from Cytosol to Peroxisomes | ATP [cytosol] + H2O [cytosol] + stearoyl-CoA [cytosol] → ADP [cytosol] + H+ [cytosol] + Pi [cytosol] + stearoyl-CoA [peroxisome] | several | - | ABCD1 | -
MAR09793 | stearidonic acid [lysosome] → stearidonic acid [cytosol] | several | - | SLC27A5 | -
MAR00355 | ATP [cytosol] + H2O [cytosol] + stearidonic acid [cytosol] → ADP [cytosol] + H+ [cytosol] + Pi [cytosol] + stearidonic acid [extracellular] | several | - | ABCA1 | - Closed in the default model.
MAR00352 | stearidonic acid [extracellular] → stearidonic acid [cytosol] | several | - | SLC27A6 or FABP3 or SLC27A1 or CD36 or SLC27A3 or FABP2 or FABP1 or FABP7 or FABP5 or SLC27A4 or FABP6 or FABP4 or FABP12 or FABP9 | -
MAR09794 | tricosanoic acid [lysosome] → tricosanoic acid [cytosol] | several | - | - | -
MAR00329 | ATP [cytosol] + H2O [cytosol] + tricosanoic acid [cytosol] → ADP [cytosol] + H+ [cytosol] + Pi [cytosol] + tricosanoic acid [extracellular] | several | - | ABCA1 | -
MAR00326 | tricosanoic acid [extracellular] → tricosanoic acid [cytosol] | several | - | SLC27A6 or FABP3 or SLC27A1 or CD36 or SLC27A3 or FABP2 or FABP1 or FABP7 or FABP5 or SLC27A4 or FABP6 or FABP4 or FABP12 or FABP9 | - Closed in the default model.
MAR09795 | tridecylic acid [lysosome] → tridecylic acid [cytosol] | several | - | - | -
MAR00194 | ATP [cytosol] + H2O [cytosol] + tridecylic acid [cytosol] → ADP [cytosol] + H+ [cytosol] + Pi [cytosol] + tridecylic acid [extracellular] | several | - | ABCA1 | -
MAR00191 | tridecylic acid [extracellular] → tridecylic acid [cytosol] | several | - | SLC27A6 or FABP3 or SLC27A1 or CD36 or SLC27A3 or FABP2 or FABP1 or FABP7 or FABP5 or SLC27A4 or FABP6 or FABP4 or FABP12 or FABP9 | - Closed in the default model.
MAR09796 | ximenic acid [lysosome] → ximenic acid [cytosol] | several | - | - | -
MAR00347 | ATP [cytosol] + H2O [cytosol] + ximenic acid [cytosol] → ADP [cytosol] + H+ [cytosol] + Pi [cytosol] + ximenic acid [extracellular] | several | - | ABCA1 | -
MAR00344 | ximenic acid [extracellular] → ximenic acid [cytosol] | several | - | SLC27A6 or FABP3 or SLC27A1 or CD36 or SLC27A3 or FABP2 or FABP1 or FABP7 or FABP5 or SLC27A4 or FABP6 or FABP4 or FABP12 or FABP9 | - Closed in the default model.
MAR00731 | ceramide pool [cytosol] → ceramide pool [Golgi apparatus] | several | - | CERT1 | - Closed in the default model.
MAR00732 | CoA [cytosol] → CoA [Golgi apparatus] | several | - | - | - Closed in the default model.
MAR00918 | UDP-galactose [cytosol] + UMP [Golgi apparatus] ⇌ UDP-galactose [Golgi apparatus] + UMP [cytosol] | several | - | SLC35A3 or SLC35D2 or SLC35B4 or SLC35D2-HSD17B3 | -
MAR07715 | UMP [cytosol] ⇌ UMP [lysosome] | several | - | - | -
MAR07204 | UDP-glucuronate [cytosol] + UMP [Golgi apparatus] ⇌ UDP-glucuronate [Golgi apparatus] + UMP [cytosol] | several | - | - | -
MAR07433 | UDP-N-acetyl-D-galactosamine [cytosol] + UMP [Golgi apparatus] ⇌ UDP-N-acetyl-D-galactosamine [Golgi apparatus] + UMP [cytosol] | several | - | SLC35A2 | -
MAR07434 | UDP-N-acetylglucosamine [cytosol] + UMP [Golgi apparatus] ⇌ UDP-N-acetylglucosamine [Golgi apparatus] + UMP [cytosol] | several | - | SLC35D2 or SLC35D2-HSD17B3 | -
MAR04879 | UDP-glucose [cytosol] + UMP [endoplasmic reticulum] ⇌ UDP-glucose [endoplasmic reticulum] + UMP [cytosol] | several | - | - | 9759482
MAR04880 | UDP-glucuronate [cytosol] + UMP [endoplasmic reticulum] ⇌ UDP-glucuronate [endoplasmic reticulum] + UMP [cytosol] | several | - | SLC35D1 | 9759482
MAR08859 | UMP [cytosol] → UMP [endoplasmic reticulum] | several | - | - | - Closed in the default model.
MAR04881 | UDP-N-acetylglucosamine [cytosol] + UMP [endoplasmic reticulum] → UDP-N-acetylglucosamine [endoplasmic reticulum] + UMP [cytosol] | several | - | SLC35D2 or SLC35D2-HSD17B3 | 12759756, 17466261, 9759482
MAR06385 | UDP-galactose [cytosol] + UMP [endoplasmic reticulum] → UDP-galactose [endoplasmic reticulum] + UMP [cytosol] | several | - | SLC35A2 | 12759756
MAR04892 | H2O [cytosol] ⇌ H2O [Golgi apparatus] | several | - | - | -
MAR04955 | disialyl-T antigen [Golgi apparatus] → disialyl-T antigen [cytosol] | several | - | - | - Closed in the default model.
MAR07173 | disialyl-T antigen [cytosol] → disialyl-T antigen [extracellular] | several | - | - | - Closed in the default model.
MAR07201 | Xyl-L-Ser-[protein] [endoplasmic reticulum] → Xyl-L-Ser-[protein] [Golgi apparatus] | several | - | - | -
MAR07431 | [protein]-L-serine [cytosol] → [protein]-L-serine [Golgi apparatus] | several | - | - | - Closed in the default model.
MAR07437 | sialyl-Tn antigen [Golgi apparatus] → sialyl-Tn antigen [cytosol] | several | - | - | - Closed in the default model.
MAR07184 | sialyl-Tn antigen [cytosol] → sialyl-Tn antigen [extracellular] | several | - | - | - Closed in the default model.
MAR07693 | CMP [Golgi apparatus] + CMP-N-acetylneuraminate [cytosol] ⇌ CMP [cytosol] + CMP-N-acetylneuraminate [Golgi apparatus] | several | - | SLC35A1 | -
MAR07740 | PAPS [cytosol] ⇌ PAPS [Golgi apparatus] | several | - | SLC35B2 | -
MAR07743 | GDP [cytosol] + H+ [cytosol] ⇌ GDP [Golgi apparatus] + H+ [Golgi apparatus] | several | - | KPNA6 or XPO7 or XPO6 | -
MAR07793 | H+ [cytosol] → H+ [Golgi apparatus] | several | - | - | - Closed in the default model.
MAR08084 | cGMP [cytosol] → cGMP [Golgi apparatus] | several | - | - | - Closed in the default model.
MAR08086 | cAMP [cytosol] → cAMP [Golgi apparatus] | several | - | - | - Closed in the default model.
MAR08153 | gal-glcnac-gal-globoside [cytosol] ⇌ gal-glcnac-gal-globoside [Golgi apparatus] | several | - | - | -
MAR08157 | sialyl(1,3)-sialyl(2,6)-galactosylgloboside [cytosol] ⇌ sialyl(1,3)-sialyl(2,6)-galactosylgloboside [Golgi apparatus] | several | - | - | -
MAR08160 | sialyl(2,3)-sialyl(2,6)-galactosylgloboside [cytosol] ⇌ sialyl(2,3)-sialyl(2,6)-galactosylgloboside [Golgi apparatus] | several | - | - | -
MAR08163 | disialylgalactosylgloboside [cytosol] ⇌ disialylgalactosylgloboside [Golgi apparatus] | several | - | - | -
MAR08195 | beta-GalNAc-globoside [cytosol] ⇌ beta-GalNAc-globoside [Golgi apparatus] | several | - | - | -
MAR08199 | alpha-GalNAc-globoside [cytosol] ⇌ alpha-GalNAc-globoside [Golgi apparatus] | several | - | - | -
MAR08205 | D-galactosyl-N-acylsphingosine [cytosol] ⇌ D-galactosyl-N-acylsphingosine [Golgi apparatus] | several | - | - | -
MAR08207 | sulfatide galactocerebroside [cytosol] ⇌ sulfatide galactocerebroside [Golgi apparatus] | several | - | - | -
MAR08213 | digalactosylceramidesulfate [cytosol] → digalactosylceramidesulfate [Golgi apparatus] | several | - | - | - Closed in the default model.
MAR08215 | digalactosylceramide [cytosol] → digalactosylceramide [Golgi apparatus] | several | - | - | - Closed in the default model.
MAR08222 | fucosyl-galactosylgloboside [cytosol] → fucosyl-galactosylgloboside [Golgi apparatus] | several | - | - | - Closed in the default model.
MAR08230 | 9-O-acetylated-GD3 [cytosol] → 9-O-acetylated-GD3 [Golgi apparatus] | several | - | - | - Closed in the default model.
MAR08232 | 9-O-acetylated-GT3 [cytosol] → 9-O-acetylated-GT3 [Golgi apparatus] | several | - | - | - Closed in the default model.
MAR08241 | SM pool [cytosol] → SM pool [Golgi apparatus] | several | - | - | - Closed in the default model.
Vesicle Transport of Sphingomyelin from Golgi to Extracellular | SM pool [Golgi apparatus] → SM pool [extracellular] | several | - | - | - Closed in the default model.
Endocytosis of Sphingomyelin | ATP [lysosome] + H2O [lysosome] + SM pool [extracellular] → ADP [lysosome] + H+ [lysosome] + Pi [lysosome] + SM pool [lysosome] | several | - | - | - Closed in the default model.
MAR08252 | galgalgalthcrm heparan sulfate [cytosol] ⇌ galgalgalthcrm heparan sulfate [Golgi apparatus] | several | - | - | -
MAR08265 | fucacgalfucgalacglcgalgluside heparan sulfate [cytosol] ⇌ fucacgalfucgalacglcgalgluside heparan sulfate [Golgi apparatus] | several | - | - | -
MAR08269 | fucgalfucgalacglcgalgluside heparan sulfate [cytosol] ⇌ fucgalfucgalacglcgalgluside heparan sulfate [Golgi apparatus] | several | - | - | -
MAR08272 | glycolipid [cytosol] → glycolipid [Golgi apparatus] | several | - | - | - Closed in the default model.
MAR08282 | galfuc12gal14acglcgalgluside heparan sulfate [cytosol] ⇌ galfuc12gal14acglcgalgluside heparan sulfate [Golgi apparatus] | several | - | - | -
MAR08289 | type III A glycolipid [cytosol] ⇌ type III A glycolipid [Golgi apparatus] | several | - | - | -
MAR08296 | type IIIAb [cytosol] ⇌ type IIIAb [Golgi apparatus] | several | - | - | -
MAR08299 | galfucgalacglcgal14acglcgalgluside heparan sulfate [cytosol] → galfucgalacglcgal14acglcgalgluside heparan sulfate [Golgi apparatus] | several | - | - | - Closed in the default model.
Blood Group Intracellular Transport | galfucgalacglcgal14acglcgalgluside heparan sulfate [Golgi apparatus] ⇌ G00083 [cytosol] | several | 3.2.1.23 | - | -
MAR09646 | G00083 [cytosol] ⇌ G00083 [extracellular] | several | - | - | -
MAR08303 | galgalfucfucgalacglcgalacglcgal14acglcgalgluside heparan sulfate [cytosol] ⇌ galgalfucfucgalacglcgalacglcgal14acglcgalgluside heparan sulfate [Golgi apparatus] | several | - | - | -
MAR08310 | fucfucfucgalacglc13galacglcgal14acglcgalgluside heparan sulfate [cytosol] ⇌ fucfucfucgalacglc13galacglcgal14acglcgalgluside heparan sulfate [Golgi apparatus] | several | - | - | -
MAR08312 | fucfuc132galacglcgal14acglcgalgluside heparan sulfate [cytosol] → fucfuc132galacglcgal14acglcgalgluside heparan sulfate [Golgi apparatus] | several | - | - | - Closed in the default model.
MAR08314 | fucfucfucgalacglcgal14acglcgalgluside heparan sulfate [cytosol] → fucfucfucgalacglcgal14acglcgalgluside heparan sulfate [Golgi apparatus] | several | - | - | - Closed in the default model.
MAR08320 | IV3Neu5Ac,III4Fuc-Lc4Cer [cytosol] → IV3Neu5Ac,III4Fuc-Lc4Cer [Golgi apparatus] | several | - | - | - Closed in the default model.
MAR08323 | lacto-N-fucopentaosyl-III-ceramide [cytosol] → lacto-N-fucopentaosyl-III-ceramide [Golgi apparatus] | several | - | - | - Closed in the default model.
MAR08328 | 3,8-LD1 [cytosol] → 3,8-LD1 [Golgi apparatus] | several | - | - | - Closed in the default model.
MAR08335 | III3Fuc-nLc6Cer [cytosol] → III3Fuc-nLc6Cer [Golgi apparatus] | several | - | - | - Closed in the default model.
MAR08338 | VI3NeuAc-nLc6Cer [cytosol] ⇌ VI3NeuAc-nLc6Cer [Golgi apparatus] | several | - | - | -
MAR08793 | PAP [Golgi apparatus] → PAP [cytosol] | several | - | - | -
MAR08834 | Pi [Golgi apparatus] → Pi [cytosol] | several | - | - | -
MAR08874 | IV3NeuAc,III3Fuc-nLc4Cer [cytosol] ⇌ IV3NeuAc,III3Fuc-nLc4Cer [Golgi apparatus] | several | - | - | -
MAR08880 | GD1beta [cytosol] ⇌ GD1beta [Golgi apparatus] | several | - | - | -
MAR08882 | GD1c [cytosol] → GD1c [Golgi apparatus] | several | - | - | - Closed in the default model.
MAR08895 | GP1calpha [cytosol] ⇌ GP1calpha [Golgi apparatus] | several | - | - | -
MAR08897 | GP1c [cytosol] → GP1c [Golgi apparatus] | several | - | - | - Closed in the default model.
MAR08900 | GQ1balpha [cytosol] ⇌ GQ1balpha [Golgi apparatus] | several | - | - | -
MAR08902 | GQ1b [cytosol] → GQ1b [Golgi apparatus] | several | - | - | - Closed in the default model.
MAR08904 | GT1a [cytosol] → GT1a [Golgi apparatus] | several | - | - | - Closed in the default model.
MAR08920 | mannose [Golgi apparatus] → mannose [cytosol] | several | - | - | -
MAR09665 | AMP [Golgi apparatus] → AMP [cytosol] | several | - | - | - Closed in the default model.
MAR09666 | phosphatidate-LD-PC pool [Golgi apparatus] → phosphatidate-LD-PC pool [cytosol] | several | - | - | - Closed in the default model.
phosphatidate-LD-PC pool transport(Cytosol to Mitochondria) | phosphatidate-LD-PC pool [cytosol] ⇌ phosphatidate-LD-PC pool [mitochondria] | several | - | - | -
MAR09667 | n5m2masn [Golgi apparatus] ⇌ n5m2masn [cytosol] | several | - | - | -
MAR09648 | n5m2masn [cytosol] ⇌ n5m2masn [extracellular] | several | - | - | -
MAR09668 | glcnac-alpha-1,4-core 2 [Golgi apparatus] → glcnac-alpha-1,4-core 2 [cytosol] | several | - | - | - Closed in the default model.
MAR09655 | glcnac-alpha-1,4-core 2 [cytosol] → glcnac-alpha-1,4-core 2 [extracellular] | several | - | - | - Closed in the default model.
MAR09669 | core 5 [Golgi apparatus] → core 5 [cytosol] | several | - | - | - Closed in the default model.
MAR09660 | core 5 [cytosol] → core 5 [extracellular] | several | - | - | - Closed in the default model.
MAR09670 | core 7 [Golgi apparatus] → core 7 [cytosol] | several | - | - | - Closed in the default model.
MAR09661 | core 7 [cytosol] → core 7 [extracellular] | several | - | - | - Closed in the default model.
MAR09671 | core 8 [Golgi apparatus] → core 8 [cytosol] | several | - | - | - Closed in the default model.
MAR09662 | core 8 [cytosol] → core 8 [extracellular] | several | - | - | - Closed in the default model.
MAR07182 | G00032 [Golgi apparatus] → G00032 [extracellular] | several | - | - | -
MAR07330 | G00022 [Golgi apparatus] → G00022 [extracellular] | several | - | - | -
MAR07307 | (alpha-D-mannosyl)8-beta-D-mannosyl-diacetylchitobiosyl-L-asparagine (protein) [endoplasmic reticulum] → (alpha-D-mannosyl)8-beta-D-mannosyl-diacetylchitobiosyl-L-asparagine (protein) [Golgi apparatus] | several | - | - | -
MAR01809 | 5beta-cholestan-3alpha,7alpha,12alpha-triol [cytosol] ⇌ 5beta-cholestan-3alpha,7alpha,12alpha-triol [endoplasmic reticulum] | several | - | - | -
MAR00730 | ceramide pool [cytosol] ⇌ ceramide pool [endoplasmic reticulum] | several | - | VAPA or CERT1 or VAPB or CSNK1G2 or PPM1L or PRKD1 | 10856719
MAR00768 | glucosylceramide pool [cytosol] → glucosylceramide pool [endoplasmic reticulum] | several | - | CERT1 | 10856719 Closed in the default model.
MAR00771 | SM pool [cytosol] → SM pool [endoplasmic reticulum] | several | - | - | - Closed in the default model.
MAR00966 | 5(S)-HETE [cytosol] → 5(S)-HETE [endoplasmic reticulum] | several | - | - | - Closed in the default model.
MAR01143 | 5-oxo-6-trans-LTB4 [cytosol] ⇌ 5-oxo-6-trans-LTB4 [endoplasmic reticulum] | several | - | - | -
MAR01189 | 5-oxo-(6E)-12-epi-LTB4 [cytosol] ⇌ 5-oxo-(6E)-12-epi-LTB4 [endoplasmic reticulum] | several | - | - | -
MAR01240 | 10,11-dihydro-20-trihydroxy-LTB4 [endoplasmic reticulum] → 10,11-dihydro-20-trihydroxy-LTB4 [cytosol] | several | - | - | - Closed in the default model.
MAR01252 | 20-CoA-20-oxo-LTB4 [cytosol] → 20-CoA-20-oxo-LTB4 [endoplasmic reticulum] | several | - | - | - Closed in the default model.
MAR01269 | 10,11-dihydro-LTB4-CoA [cytosol] → 10,11-dihydro-LTB4-CoA [endoplasmic reticulum] | several | - | - | - Closed in the default model.
MAR01392 | 2 H+ [cytosol] + prostaglandin G1 [cytosol] → H2O [endoplasmic reticulum] + prostaglandin H1 [cytosol] | several | 1.14.99.1 | PTGS2 or PTGS1 | - Closed in the default model.
MAR01937 | pregnenolone [cytosol] → pregnenolone [endoplasmic reticulum] | several | - | - | - Closed in the default model.
MAR01998 | cortisol [cytosol] ⇌ cortisol [endoplasmic reticulum] | several | - | - | -
MAR02039 | estrone [cytosol] ⇌ estrone [endoplasmic reticulum] | several | - | - | -
MAR02066 | estrone-2,3-quinone [cytosol] ⇌ estrone-2,3-quinone [endoplasmic reticulum] | several | - | - | -
MAR02081 | estrone-3,4-quinone [cytosol] ⇌ estrone-3,4-quinone [endoplasmic reticulum] | several | - | - | -
MAR02092 | 17beta-estradiol-3,4-quinone [cytosol] ⇌ 17beta-estradiol-3,4-quinone [endoplasmic reticulum] | several | - | - | -
MAR02103 | 17beta-estradiol-2,3-quinone [cytosol] ⇌ 17beta-estradiol-2,3-quinone [endoplasmic reticulum] | several | - | - | -
MAR02554 | leukotriene B5 [cytosol] ⇌ leukotriene B5 [endoplasmic reticulum] | several | - | - | -
MAR03953 | 6-phospho-D-gluconate [cytosol] → 6-phospho-D-gluconate [endoplasmic reticulum] | several | - | - | - Closed in the default model.
MAR04846 | AMP [cytosol] + ATP [endoplasmic reticulum] ⇌ AMP [endoplasmic reticulum] + ATP [cytosol] | several | - | - | 14598172, 18406340, 9759482
MAR04856 | glucose-6-phosphate [cytosol] ⇌ glucose-6-phosphate [endoplasmic reticulum] | several | - | GPI or SLC37A4 | 11879177, 12062448
MAR04876 | ribose-5-phosphate [cytosol] ⇌ ribose-5-phosphate [endoplasmic reticulum] | several | - | - | -
MAR04877 | ribulose-5-phosphate [cytosol] ⇌ ribulose-5-phosphate [endoplasmic reticulum] | several | - | - | 16756494
MAR04878 | UDP-glucose [cytosol] → UDP-glucose [endoplasmic reticulum] | several | - | - | 7050120 Closed in the default model.
MAR04883 | H2O [cytosol] → H2O [endoplasmic reticulum] | several | - | - | 3888072, 4684694 Closed in the default model.
MAR04894 | O2 [cytosol] ⇌ O2 [endoplasmic reticulum] | several | - | - | -
MAR04906 | ADP [endoplasmic reticulum] + ATP [cytosol] → ADP [cytosol] + ATP [endoplasmic reticulum] | several | - | NME1-NME2 or NME3 or NME4 or NME5 or NME7 or AK9 or NME6 or NME1 or NME2 | 1459, 18406340, 8132483, 14598172
MAR04913 | CoA [cytosol] ⇌ CoA [endoplasmic reticulum] | several | - | - | 14598172
MAR04917 | CO2 [cytosol] ⇌ CO2 [endoplasmic reticulum] | several | - | - | 3888072, 911815
MAR04941 | CMP [cytosol] ⇌ CMP [endoplasmic reticulum] | several | - | - | 7325681
MAR05012 | N-acetyl-D-mannosamine [endoplasmic reticulum] → N-acetyl-D-mannosamine [extracellular] | several | - | - | -
MAR05205 | apoA1 [cytosol] → apoA1 [endoplasmic reticulum] | several | - | - | 12006608 Closed in the default model.
MAR05245 | VLDL [endoplasmic reticulum] → VLDL [extracellular] | several | - | - | - Closed in the default model.
MAR00006 | VLDL → 10385 TAG-VLDL pool + VLDL remnant | extracellular | 3.1.1.34, 3.1.1.23 | MGLL or ABHD12 or SDC1 or HSPG2 or ABHD6 or LPL or GPIHBP1 | - Closed in the default model.
MAR00007 | H2O + TAG-VLDL pool → 1,2-diacylglycerol-VLDL pool + fatty acid-VLDL pool | extracellular | 3.1.1.34 | LPL | - Closed in the default model.
MAR00008 | 1,2-diacylglycerol-VLDL pool + H2O → 1-acylglycerol-VLDL pool + fatty acid-VLDL pool | extracellular | 3.1.1.34 | LPL | - Closed in the default model.
MAR00009 | 1-acylglycerol-VLDL pool [extracellular] → 1-acylglycerol-VLDL pool [cytosol] | several | - | - | -
Triacylglycerol Transport | TAG-VLDL pool [extracellular] → TAG-VLDL pool [cytosol] | several | 3.1.6.2 | - | - Closed in the default model.
Export of Triglyceride | TAG-VLDL pool [cytosol] → TAG-VLDL pool [extracellular] | several | - | - | - Closed in the default model.
TAG-VLDL pool transport (Cytosol to Endoplasmic reticulum) | TAG-VLDL pool [cytosol] → TAG-VLDL pool [endoplasmic reticulum] | several | - | - | - Closed in the default model.
MAR05241 | VLDL remnant [extracellular] → VLDL remnant [lysosome] | several | - | LDLR | -
MAR05342 | H+ [cytosol] + Pi [cytosol] → H+ [endoplasmic reticulum] + Pi [endoplasmic reticulum] | several | - | SLC17A7 or SLC17A3 | 8691743 Closed in the default model.
MAR05347 | PPi [cytosol] → PPi [endoplasmic reticulum] | several | - | - | 3031070, 6253473 Closed in the default model.
MAR05354 | CDP-choline [cytosol] → CDP-choline [endoplasmic reticulum] | several | - | - | - Closed in the default model.
MAR06386 | glucose-6-phosphate [cytosol] + Pi [endoplasmic reticulum] → glucose-6-phosphate [endoplasmic reticulum] + Pi [cytosol] | several | - | SLC37A4 | 12811562
MAR06387 | Na+ [cytosol] + Pi [cytosol] → Na+ [endoplasmic reticulum] + Pi [endoplasmic reticulum] | several | - | - | 17466261 Closed in the default model.
MAR06388 | Pi [endoplasmic reticulum] + PPi [cytosol] → Pi [cytosol] + PPi [endoplasmic reticulum] | several | - | - | 8691743 Closed in the default model.
MAR06425 | alpha-tocotrienol [cytosol] → alpha-tocotrienol [endoplasmic reticulum] | several | - | - | - Closed in the default model.
MAR06430 | 13-carboxy-alpha-tocotrienol [endoplasmic reticulum] → 13-carboxy-alpha-tocotrienol [cytosol] | several | - | - | - Closed in the default model.
MAR06431 | 13-carboxy-alpha-tocotrienol [cytosol] → 13-carboxy-alpha-tocotrienol [mitochondria] | several | - | - | -
MAR06445 | 13-carboxy-gamma-tocotrienol [endoplasmic reticulum] → 13-carboxy-gamma-tocotrienol [cytosol] | several | - | - | - Closed in the default model.
MAR06446 | 13-carboxy-gamma-tocotrienol [cytosol] → 13-carboxy-gamma-tocotrienol [mitochondria] | several | - | - | -
MAR06463 | gamma-tocopherol [cytosol] → gamma-tocopherol [endoplasmic reticulum] | several | - | - | - Closed in the default model.
MAR06468 | 13-carboxy-gamma-tocopherol [cytosol] → 13-carboxy-gamma-tocopherol [endoplasmic reticulum] | several | - | - | - Closed in the default model.
MAR06475 | alpha-tocopherol [cytosol] → alpha-tocopherol [endoplasmic reticulum] | several | - | - | - Closed in the default model.
MAR06480 | 13-carboxy-alpha-tocopherol [endoplasmic reticulum] → 13-carboxy-alpha-tocopherol [cytosol] | several | - | - | - Closed in the default model.
MAR06481 | 13-carboxy-alpha-tocopherol [cytosol] → 13-carboxy-alpha-tocopherol [mitochondria] | several | - | - | -
MAR07257 | dolichyl-phosphate [endoplasmic reticulum] → dolichyl-phosphate [cytosol] | several | - | - | -
MAR07262 | dolichol [cytosol] → dolichol [endoplasmic reticulum] | several | - | - | - Closed in the default model.
MAR07272 | dolichyl-phosphate-D-mannose [cytosol] → dolichyl-phosphate-D-mannose [endoplasmic reticulum] | several | - | - | -
MAR07273 | G00006 [cytosol] → G00006 [endoplasmic reticulum] | several | - | - | -
MAR07766 | SAM [cytosol] → SAM [endoplasmic reticulum] | several | - | - | - Closed in the default model.
MAR07768 | SAH [cytosol] → SAH [endoplasmic reticulum] | several | - | - | - Closed in the default model.
MAR07772 | NAD+ [endoplasmic reticulum] → NAD+ [cytosol] | several | - | - | - Closed in the default model.
MAR07776 | NADH [cytosol] → NADH [endoplasmic reticulum] | several | - | - | - Closed in the default model.